Gut microbiome atlas model msp_0530: Vitamin B6 metabolism
Organism: Dorea longicatena 2 (metagenomic species pangenome msp_0530)
7 reactions.
The model file names no subsystems; reactions are grouped by the subsystem or pathway that their identifiers have in BiGG, VMH, KEGG or MetaCyc, so a group may be only a fragment of its pathway.

1. ATP:pyridoxal 5'-phosphotransferase, EC 2.7.1.35
   ATP + Pyridoxal => ADP + Pyridoxal phosphate  (cytosol)

2. ATP:pyridoxal 5'-phosphotransferase, EC 2.7.1.35
   ATP + Pyridoxol => ADP + Pyridoxine phosphate  (cytosol)

3. ATP:pyridoxal 5'-phosphotransferase, EC 2.7.1.35
   ATP + PM => ADP + Pyridoxamine phosphate  (cytosol)

4. O-Phospho-4-hydroxy-L-threonine:2-oxoglutarate aminotransferase, EC 2.6.1.52
   2-Oxoglutarate + 4-(Phosphonooxy)-threonine <=> L-Glutamate + 2-Oxo-3-hydroxy-4-phosphobutanoate  (cytosol)

5. O-Phospho-4-hydroxy-L-threonine phospho-lyase (adding water), EC 4.2.3.1
   H2O + 4-(Phosphonooxy)-threonine => Phosphate + H+ + 4-Hydroxy-L-threonine  (cytosol)

6. NAD-dependent threonine 4-phosphate dehydrogenase, EC 1.1.1.262
   NAD + 4-(Phosphonooxy)-threonine <=> NADH + H+ + 2-Amino-3-oxo-4-phosphonooxybutyrate  (cytosol)

7. rxn05116
   H+ + 2-Amino-3-oxo-4-phosphonooxybutyrate => CO2 + 3-Amino-2-oxopropyl phosphate  (cytosol)